A KEGG organism pathway
Organism: Gordonia sp. NB41Y (Prokaryotes > Bacteria > Actinomycetota > Gordonia)
The steps and any description are KEGG's general ones. This genome's genes are matched to them by orthology.
Only part of this genome's gene assignments is listed here.

[Reactions]
  (2S,4S)-4-Hydroxy-2,3,4,5-tetrahydrodipicolinate => 2,3,4,5-Tetrahydrodipicolinate. 2,3,4,5-Tetrahydrodipicolinate + NAD+ + H2O <=> (2S,4S)-4-Hydroxy-2,3,4,5-tetrahydrodipicolinate + NADH + H+ (R04198, EC 1.17.1.8). Catalysed by 4-hydroxy-tetrahydrodipicolinate reductase: dapB (Q9K23_02320).
  (2S,4S)-4-Hydroxy-2,3,4,5-tetrahydrodipicolinate => 2,3,4,5-Tetrahydrodipicolinate. 2,3,4,5-Tetrahydrodipicolinate + NADP+ + H2O <=> (2S,4S)-4-Hydroxy-2,3,4,5-tetrahydrodipicolinate + NADPH + H+ (R04199, EC 1.17.1.8). Catalysed by 4-hydroxy-tetrahydrodipicolinate reductase: dapB.
  LL-2,6-Diaminoheptanedioate <=> meso-2,6-Diaminoheptanedioate (R02735, EC 5.1.1.7). Catalysed by diaminopimelate epimerase: dapF (Q9K23_02140).
  2,3,4,5-Tetrahydrodipicolinate => N-Succinyl-2-L-amino-6-oxoheptanedioate. Succinyl-CoA + 2,3,4,5-Tetrahydrodipicolinate + H2O <=> CoA + N-Succinyl-2-L-amino-6-oxoheptanedioate (R04365, EC 2.3.1.117). Catalysed by 2,3,4,5-tetrahydropyridine-2,6-dicarboxylate N-succinyltransferase: dapD (Q9K23_21270).

Name of this pathway: Lysine biosynthesis - Gordonia sp. NB41Y
KEGG pathway gon00300
Class: Metabolism > Amino acid metabolism
